trans, trans-farnesyl diphosphate biosynthesis in an organism or community that the file does not name
Subsystem of CFT073 (PaulineGHG/aucomana), a genome-scale metabolic model of an organism or community that the file does not name. It holds 3 reactions and 2 genes.

reaction | equation | compartment | EC | gene rule | PMID
IPPISOM-RXN: Isopentenyl-diphosphate delta-isomerase | isopentenyl diphosphate <-> prenyl diphosphate | cytosol | - | c3467 | -
GPPSYN-RXN: Dimethylallyl-diphosphate:isopentenyl-diphosphate | prenyl diphosphate + isopentenyl diphosphate -> geranyl diphosphate + diphosphate | cytosol | - | c0532 | -
FPPSYN-RXN: Geranyltranstransferase | geranyl diphosphate + isopentenyl diphosphate -> (2E,6E)-farnesyl diphosphate + diphosphate | cytosol | - | c0532 | -